A KEGG organism pathway
Organism: Thauera humireducens SgZ-1 (Prokaryotes > Bacteria > Betaproteobacteria > Thauera)
The steps and any description are KEGG's general ones. This genome's genes are matched to them by orthology.

Reaction sequence 1
(1) L-Aspartate => Iminoaspartate. L-Aspartate + Oxygen <=> Iminoaspartate + Hydrogen peroxide (R00481, EC 1.4.3.16). Catalysed by L-aspartate oxidase: AC731_006775.
(2) Iminoaspartate => Quinolinate. Quinolinate + 2 H2O + Orthophosphate <=> Iminoaspartate + Glycerone phosphate (R04292, EC 2.5.1.72). Catalysed by quinolinate synthase: AC731_012470.
(3) Quinolinate => Nicotinate D-ribonucleotide. Nicotinate D-ribonucleotide + Diphosphate + CO2 <=> Quinolinate + 5-Phospho-alpha-D-ribose 1-diphosphate (R03348, EC 2.4.2.19). Catalysed by nicotinate-nucleotide pyrophosphorylase (carboxylating): AC731_006110.
(4) Nicotinate D-ribonucleotide <=> Deamino-NAD+. ATP + Nicotinate D-ribonucleotide <=> Diphosphate + Deamino-NAD+ (R03005, EC 2.7.7.18). Catalysed by nicotinate-nucleotide adenylyltransferase: AC731_013275.
(5) Deamino-NAD+ => NAD+. ATP + Deamino-NAD+ + L-Glutamine + H2O <=> AMP + Diphosphate + NAD+ + L-Glutamate (R00257, EC 6.3.5.1). Catalysed by NAD+ synthase (glutamine-hydrolysing): AC731_002180.

Further reactions
  Succinate semialdehyde => Succinate. Succinate semialdehyde + NAD+ + H2O <=> Succinate + NADH + H+ (R00713, EC 1.2.1.16). Catalysed by succinate-semialdehyde dehydrogenase / glutarate-semialdehyde dehydrogenase: gabD (AC731_009755).
  Succinate semialdehyde => Succinate. Succinate semialdehyde + NADP+ + H2O <=> Succinate + NADPH + H+ (R00714, EC 1.2.1.16, 1.2.1.79). Catalysed by succinate-semialdehyde dehydrogenase / glutarate-semialdehyde dehydrogenase: gabD.
  Nicotinate D-ribonucleotide => Nicotinate D-ribonucleoside. Nicotinate D-ribonucleotide + H2O <=> Nicotinate D-ribonucleoside + Orthophosphate (R03346, EC 3.1.3.5). Catalysed by 5'-nucleotidase: AC731_005465; 5'/3'-nucleotidase: AC731_000960.
  Nicotinamide D-ribonucleotide <=> NAD+. ATP + Nicotinamide D-ribonucleotide <=> Diphosphate + NAD+ (R00137, EC 2.7.7.18). Catalysed by nicotinate-nucleotide adenylyltransferase: AC731_013275.
  NAD+ => NADP+. ATP + NAD+ <=> ADP + NADP+ (R00104, EC 2.7.1.23). Catalysed by NAD+ kinase: AC731_001990.
  NAD+ => Nicotinamide. NAD+ + Histone N6-acetyl-L-lysine + H2O <=> Nicotinamide + Histone-L-lysine + O-Acetyl-ADP-ribose + H+ (R10633, EC 2.3.1.286). Catalysed by NAD-dependent protein deacetylase/lipoamidase: AC731_016530.
  NAD+ => Nicotinamide. NAD+ + Protein N6-acetyl-L-lysine + H2O <=> Nicotinamide + Protein lysine + O-Acetyl-ADP-ribose + H+ (R10634, EC 2.3.1.286). Catalysed by NAD-dependent protein deacetylase/lipoamidase: AC731_016530.
  NAD+ <=> NADP+. NADPH + NAD+ + H+ <=> NADP+ + NADH + H+ (R13176, EC 7.1.1.1). Catalysed by proton-translocating NAD(P)+ transhydrogenase subunit alpha: AC731_008010, AC731_008015, AC731_019125; proton-translocating NAD(P)+ transhydrogenase subunit beta: AC731_008005, AC731_019130.
  Nicotinamide D-ribonucleotide => Nicotinate D-ribonucleotide. Nicotinamide D-ribonucleotide + H2O <=> Nicotinate D-ribonucleotide + Ammonia (R02322, EC 3.5.1.42). Catalysed by nicotinamide-nucleotide amidase: AC731_016650.
  Nicotinamide D-ribonucleotide => Nicotinamide-beta-riboside. Nicotinamide D-ribonucleotide + H2O <=> Nicotinamide-beta-riboside + Orthophosphate (R02323, EC 3.1.3.5). Catalysed by 5'-nucleotidase: AC731_005465; 5'/3'-nucleotidase: AC731_000960.

Name of this pathway: Nicotinate and nicotinamide metabolism - Thauera humireducens SgZ-1
KEGG pathway thu00760
Class: Metabolism > Metabolism of cofactors and vitamins

Modules complete in this genome
  NAD biosynthesis, aspartate => quinolinate => NAD (M00115)
